418136.12 (emmamglass/Bacterial_Pathogens_GENRE_Database): Ether lipid metabolism
Organism: Francisella tularensis subsp. tularensis WY96-3418
3 reactions and 4 genes.
The model file names no subsystems; reactions are grouped by the subsystem or pathway that their identifiers have in BiGG, VMH, KEGG or MetaCyc, so a group may be only a fragment of its pathway.
The model names genes by KEGG entries, such as mmai:sS8_2624. These are probably homologs, not this organism's own genes.

1. R07385, EC 3.1.4.4
   Plasmenylethanolamine + H2O ⇌ Aminoethanol + 2-Acyl-1-(1-alkenyl)-sn-glycero-3-phosphate + H+  (cytosol)
   Genes: mmai:sS8_2624 or xtn:FD63_09840

2. Plasmenylethanolamine ethanolamine phosphohydrolase, EC 3.1.4.3
   H2O + Plasmenylethanolamine ⇌ 1-Alkenyl-2-acylglycerol + H+ + Phosphoethanolamine  (cytosol)
   Genes: ftw:FTW_1838

3. 1-Alkyl-2-acyl-sn-glycero-3-phosphate phosphohydrolase, EC 3.1.3.4
   2-Acyl-1-alkyl-sn-glycero-3-phosphate + H2O ⇌ 1-Alkyl-2-acylglycerol + Phosphate  (cytosol)
   Genes: ftl:FTL_1728

Genes: mmai:sS8_2624, xtn:FD63_09840, ftw:FTW_1838, ftl:FTL_1728